Lactobacillus fermentum strain S6 (Tjmoutinho/Lactobacillus): Cysteine and methionine metabolism
Organism: Limosilactobacillus fermentum
14 reactions and 15 genes.
The model file names no subsystems; reactions are grouped by the subsystem or pathway that their identifiers have in BiGG, VMH, KEGG or MetaCyc, so a group may be only a fragment of its pathway.

1. Methylthioadenosine methylthioribohydrolase, EC 3.2.2.16, 3.2.2.9
   H2O + 5-Methylthioadenosine <-> Adenine + 5-Methylthio-D-ribose  (cytosol)
   Genes: 1613_._134_._peg_._1077 and 1613_._134_._peg_._1077

2. S-Adenosyl-L-homocysteine homocysteinylribohydrolase, EC 3.2.2.9
   H2O + S-Adenosyl-homocysteine <-> Adenine + S-Ribosylhomocysteine  (cytosol)
   Genes: 1613_._134_._peg_._1077 and 1613_._134_._peg_._1077

3. L-Cysteine hydrogen-sulfide-lyase (deaminating; pyruvate-forming), EC 4.1.99.1, 4.4.1.1, 4.4.1.28
   H2O + L-Cysteine -> NH3 + Pyruvate + H+ + H2S  (cytosol)
   Genes: 1613_._134_._peg_._1398 or 1613_._134_._peg_._1869

4. O-acetyl-L-homoserine:hydrogen sulfide S-(3-amino-3-carboxypropyl)transferase, EC 2.5.1.49, 4.2.99.10
   H2S + O-Acetyl-L-homoserine -> Acetate + Homocysteine  (cytosol)
   Genes: 1613_._134_._peg_._1870

5. O-Acetyl-L-homoserine succinate-lyase (adding cysteine), EC 2.5.1.48
   L-Cysteine + O-Acetyl-L-homoserine <-> Acetate + H+ + Cystathionine  (cytosol)
   Genes: 1613_._134_._peg_._1870

6. S-Adenosyl-L-methionine:L-homocysteine S-methyltransferase, EC 2.1.1.10
   S-Adenosyl-L-methionine + Homocysteine <-> S-Adenosyl-homocysteine + L-Methionine + H+  (cytosol)
   Genes: 1613_._134_._peg_._1887

7. ATP:L-methionine S-adenosyltransferase, EC 2.5.1.6
   H2O + ATP + L-Methionine -> Phosphate + PPi + S-Adenosyl-L-methionine + H+  (cytosol)
   Genes: 1613_._134_._peg_._359

8. 2-keto-4-methylthiobutyrate transamination, EC 2.6.1.5, 2.6.1.57
   L-Glutamate + 4-methylthio 2-oxobutyrate <-> 2-Oxoglutarate + L-Methionine  (cytosol)
   Genes: 1613_._134_._peg_._1770

9. 5-Methyltetrahydrofolate:L-homocysteine S-methyltransferase, EC 2.1.1.13
   L-Methionine + Tetrahydrofolate -> Homocysteine + 5-Methyltetrahydrofolate  (cytosol)

10. Acetyl-CoA:L-homoserine O-acetyltransferase, EC 2.3.1.31
   Acetyl-CoA + L-Homoserine -> CoA + O-Acetyl-L-homoserine  (cytosol)
   Genes: 1613_._134_._peg_._119

11. O-acetyl-L-homoserine acetate-lyase (L-homocysteine forming)
   H2S2O3 + O-Acetyl-L-homoserine + trdrd -> Acetate + H+ + Sulfite + Homocysteine + trdox  (cytosol)
   Genes: 1613_._134_._peg_._1870

12. 3-Mercaptolactate:NAD+ oxidoreductase, EC 1.1.1.27
   NAD + 3-Mercaptolactate <-> NADH + H+ + Mercaptopyruvate  (cytosol)
   Genes: 1613_._134_._peg_._1073 or 1613_._134_._peg_._1860 or 1613_._134_._peg_._817

13. Succinyl-CoA:L-homoserine O-succinyltransferase, EC 2.3.1.46
   Succinyl-CoA + L-Homoserine -> CoA + O-Succinyl-L-homoserine  (cytosol)
   Genes: 1613_._134_._peg_._1774 or 1613_._134_._peg_._1775 or 1613_._134_._peg_._1776 or 1613_._134_._peg_._1884

14. O-Succinyl-L-homoserine succinate-lyase (deaminating; 2-oxobutanoate-forming), EC 2.5.1.48, 4.3.1.-
   H2O + O-Succinyl-L-homoserine -> NH3 + Succinate + H+ + 2-Oxobutyrate  (cytosol)
   Genes: 1613_._134_._peg_._1870